v4.1.2 (Halion1/dFBA-Y.lipo): Fatty acid biosynthesis
Organism: Yarrowia lipolytica
32 reactions and 15 genes.

1. acetyl-Coa carboxylase, EC 6.3.4.14, 6.4.1.2
   acetyl-CoA + ATP + bicarbonate => ADP + H+ + phosphate + malonyl-CoA  (mitochondrion)
   Genes: YALI0C11407g
   Evidence: PMID 14761959
   Note: Reaction included due to bidirectional BLAST with S. cerevisiae gene, added by getModelFromHomology

2. malonyl-CoA-ACP transacylase, EC 2.3.1.39
   ACP1 + malonyl-CoA <=> carboxyacetyl-ACP + CoA  (mitochondrion)
   Genes: (YALI0F30679g and YALI0A19096g and YALI0C19624g and YALI0D14850g) or (YALI0D24629g and YALI0F29975g and YALI0E18590g)
   Evidence: PMID 15387819
   Note: Reaction curated in iYali4.0

3. B-ketoacyl-ACP synthase (acetoacetyl-ACP), EC 2.3.1.41
   acetyl-ACP + carboxyacetyl-ACP + H+ => CO2 + ACP1 + acetoacetyl-ACP  (mitochondrion)
   Genes: (YALI0F30679g and YALI0D14850g) or (YALI0F30679g and YALI0D24629g)
   Evidence: PMID 8412701
   Note: Reaction included due to orthology and bidirectional BLAST with S. cerevisiae gene, added by getModelFromHomology, manual curated grRules

4. 3-oxoacyl-ACP reductase (3-hydroxybutanoyl-ACP), EC 1.1.1.100
   H+ + NADPH + acetoacetyl-ACP => NADP(+) + 3-hydroxybutanoyl-ACP  (mitochondrion)
   Genes: YALI0C19965g or YALI0D05929g or YALI0F29975g
   Evidence: PMID 9388293
   Note: Reaction included due to orthology with S. cerevisiae gene, added by getModelFromHomology

5. B-ketoacyl-ACP synthase (3-oxo-hexanoyl-ACP), EC 2.3.1.41
   carboxyacetyl-ACP + H+ + butanoyl-ACP => CO2 + ACP1 + 3-oxo-hexanoyl-ACP  (mitochondrion)
   Genes: (YALI0F30679g and YALI0D14850g) or (YALI0F30679g and YALI0D24629g)
   Evidence: PMID 8412701
   Note: Reaction included due to orthology and bidirectional BLAST with S. cerevisiae gene, added by getModelFromHomology, manual curated grRules

6. 3-oxoacyl-ACP reductase (3-hydroxyhexanoyl-ACP), EC 1.1.1.100
   H+ + NADPH + 3-oxo-hexanoyl-ACP => NADP(+) + 3-hydroxyhexanoyl-ACP  (mitochondrion)
   Genes: YALI0C19965g or YALI0D05929g or YALI0F29975g
   Evidence: PMID 9388293
   Note: Reaction included due to orthology with S. cerevisiae gene, added by getModelFromHomology

7. B-ketoacyl-ACP synthase (3-oxo-octanoyl-ACP), EC 2.3.1.41
   carboxyacetyl-ACP + H+ + hexanoyl-ACP => CO2 + ACP1 + 3-oxo-octanoyl-ACP  (mitochondrion)
   Genes: (YALI0F30679g and YALI0D14850g) or (YALI0F30679g and YALI0D24629g)
   Evidence: PMID 8412701
   Note: Reaction included due to orthology and bidirectional BLAST with S. cerevisiae gene, added by getModelFromHomology, manual curated grRules

8. 3-oxoacyl-ACP reductase (3-hydroxyoctanoyl-ACP), EC 1.1.1.100
   H+ + NADPH + 3-oxo-octanoyl-ACP => NADP(+) + 3-hydroxyoctanoyl-ACP  (mitochondrion)
   Genes: YALI0C19965g or YALI0D05929g or YALI0F29975g
   Evidence: PMID 9388293
   Note: Reaction included due to orthology with S. cerevisiae gene, added by getModelFromHomology

9. acetyl-CoA carboxylase, reaction, EC 6.3.4.14
   acetyl-CoA + ATP + bicarbonate => ADP + H+ + malonyl-CoA + phosphate  (cytoplasm)
   Genes: YALI0E30591g and YALI0C11407g
   Note: Reaction included due to orthology and bidirectional BLAST with S. cerevisiae gene, added by getModelFromHomology

10. fatty-acyl-CoA synthase (n-C16:0CoA), EC 2.3.1.86
   acetyl-CoA + 21 H+ + 7 malonyl-CoA + 14 NADPH => 7 CO2 + 7 CoA + 7 H2O + 14 NADP(+) + palmitoyl-CoA  (cytoplasm)
   Genes: YALI0B15059g and YALI0B19382g
   Evidence: PMID 22345606
   Note: Reaction included due to orthology and bidirectional BLAST with S. cerevisiae gene, added by getModelFromHomology

11. fatty-acyl-CoA synthase (n-C18:0CoA), EC 2.3.1.86
   acetyl-CoA + 24 H+ + 8 malonyl-CoA + 16 NADPH => 8 CO2 + 8 CoA + 8 H2O + 16 NADP(+) + stearoyl-CoA  (cytoplasm)
   Genes: YALI0B15059g and YALI0B19382g
   Evidence: PMID 22345606
   Note: Reaction included due to orthology and bidirectional BLAST with S. cerevisiae gene, added by getModelFromHomology

12. fatty-acid--CoA ligase (decanoate), EC 6.2.1.3
   ATP + CoA + decanoate <=> AMP + decanoyl-CoA + diphosphate  (peroxisome)
   Genes: YALI0E16016g
   Note: Reaction included due to orthology with S. cerevisiae gene

13. fatty-acid--CoA ligase (dodecanoate), EC 6.2.1.3
   ATP + CoA + laurate <=> AMP + lauroyl-CoA + diphosphate  (peroxisome)
   Genes: YALI0E16016g
   Note: Reaction included due to orthology with S. cerevisiae gene

14. fatty-acid--CoA ligase (hexadecanoate), EC 6.2.1.3
   ATP + CoA + palmitate <=> AMP + palmitoyl-CoA + diphosphate  (peroxisome)
   Genes: YALI0E16016g
   Note: Reaction included due to orthology with S. cerevisiae gene

15. fatty-acid--CoA ligase (octanoate), EC 6.2.1.3
   ATP + CoA + octanoate <=> AMP + octanoyl-CoA + diphosphate  (peroxisome)
   Genes: YALI0E16016g
   Note: Reaction included due to orthology with S. cerevisiae gene

16. fatty-acid--CoA ligase (tetradecanoate), EC 6.2.1.3
   ATP + CoA + myristate <=> AMP + myristoyl-CoA + diphosphate  (peroxisome)
   Genes: YALI0E16016g
   Note: Reaction included due to orthology with S. cerevisiae gene

17. fatty-acid--CoA ligase (dodecanoate), ER membrane, EC 6.2.1.3
   CoA + ATP + laurate <=> lauroyl-CoA + AMP + diphosphate  (endoplasmic reticulum membrane)
   Genes: YALI0D17864g
   Evidence: PMID 22345606
   Note: Reaction included due to orthology and bidirectional BLAST with S. cerevisiae gene, added by getModelFromHomology

18. fatty-acid--CoA ligase (tetradecanoate), ER membrane, EC 6.2.1.3
   CoA + ATP + myristate <=> myristoyl-CoA + AMP + diphosphate  (endoplasmic reticulum membrane)
   Genes: YALI0D17864g
   Evidence: PMID 22345606
   Note: Reaction included due to orthology and bidirectional BLAST with S. cerevisiae gene, added by getModelFromHomology

19. fatty-acid--CoA ligase (hexadecanoate), ER membrane, EC 6.2.1.3
   CoA + ATP + palmitate <=> palmitoyl-CoA + AMP + diphosphate  (endoplasmic reticulum membrane)
   Genes: YALI0D17864g
   Evidence: PMID 22345606
   Note: Reaction included due to orthology and bidirectional BLAST with S. cerevisiae gene, added by getModelFromHomology

20. fatty-acid--CoA ligase (hexadecenoate), ER membrane, EC 6.2.1.3
   CoA + ATP + palmitoleate <=> palmitoleoyl-CoA + AMP + diphosphate  (endoplasmic reticulum membrane)
   Genes: YALI0D17864g
   Evidence: PMID 22345606
   Note: Reaction included due to orthology and bidirectional BLAST with S. cerevisiae gene, added by getModelFromHomology

21. fatty-acid--CoA ligase (octadecanoate), ER membrane, EC 6.2.1.3
   CoA + ATP + stearate <=> stearoyl-CoA + AMP + diphosphate  (endoplasmic reticulum membrane)
   Genes: YALI0D17864g
   Evidence: PMID 22345606
   Note: Reaction included due to orthology and bidirectional BLAST with S. cerevisiae gene, added by getModelFromHomology

22. fatty-acid--CoA ligase (octadecenoate), ER membrane, EC 6.2.1.3
   CoA + ATP + oleate <=> oleoyl-CoA + AMP + diphosphate  (endoplasmic reticulum membrane)
   Genes: YALI0D17864g
   Evidence: PMID 22345606
   Note: Reaction included due to orthology and bidirectional BLAST with S. cerevisiae gene, added by getModelFromHomology

23. fatty-acid--CoA ligase (dodecanoate), lipid particle, EC 6.2.1.3
   CoA + ATP + laurate <=> diphosphate + AMP + lauroyl-CoA  (lipid particle)
   Genes: YALI0D17864g
   Evidence: PMID 22345606
   Note: Reaction included due to orthology and bidirectional BLAST with S. cerevisiae gene, added by getModelFromHomology

24. fatty-acid--CoA ligase (tetradecanoate), lipid particle, EC 6.2.1.3
   CoA + ATP + myristate <=> diphosphate + AMP + myristoyl-CoA  (lipid particle)
   Genes: YALI0D17864g
   Evidence: PMID 22345606
   Note: Reaction included due to orthology and bidirectional BLAST with S. cerevisiae gene, added by getModelFromHomology

25. fatty-acid--CoA ligase (hexadecanoate), lipid particle, EC 6.2.1.3
   CoA + ATP + palmitate <=> diphosphate + AMP + palmitoyl-CoA  (lipid particle)
   Genes: YALI0D17864g
   Evidence: PMID 22345606
   Note: Reaction included due to orthology and bidirectional BLAST with S. cerevisiae gene, added by getModelFromHomology

26. fatty-acid--CoA ligase (hexadecenoate), lipid particle, EC 6.2.1.3
   CoA + ATP + palmitoleate <=> diphosphate + AMP + palmitoleoyl-CoA  (lipid particle)
   Genes: YALI0D17864g
   Evidence: PMID 22345606
   Note: Reaction included due to orthology and bidirectional BLAST with S. cerevisiae gene, added by getModelFromHomology

27. fatty-acid--CoA ligase (octadecanoate), lipid particle, EC 6.2.1.3
   CoA + ATP + stearate <=> diphosphate + AMP + stearoyl-CoA  (lipid particle)
   Genes: YALI0D17864g
   Evidence: PMID 22345606
   Note: Reaction included due to orthology and bidirectional BLAST with S. cerevisiae gene, added by getModelFromHomology

28. fatty-acid--CoA ligase (octadecenoate), lipid particle, EC 6.2.1.3
   CoA + ATP + oleate <=> diphosphate + AMP + oleoyl-CoA  (lipid particle)
   Genes: YALI0D17864g
   Evidence: PMID 22345606
   Note: Reaction included due to orthology and bidirectional BLAST with S. cerevisiae gene, added by getModelFromHomology

29. fatty-acid--CoA ligase (arachidate), cell envelope, EC 6.2.1.3
   ATP + CoA + arachidate <=> AMP + diphosphate + icosanoyl-CoA  (cell envelope)
   Genes: YALI0D17864g
   Evidence: PMID 22345606
   Note: Reaction included due to orthology and bidirectional BLAST with S. cerevisiae gene, added by getModelFromHomology

30. fatty-acid--CoA ligase (behenate), cell envelope, EC 6.2.1.3
   ATP + CoA + behenate <=> AMP + diphosphate + docosanoyl-CoA  (cell envelope)
   Genes: YALI0D17864g
   Evidence: PMID 22345606
   Note: Reaction included due to orthology and bidirectional BLAST with S. cerevisiae gene, added by getModelFromHomology

31. fatty-acid--CoA ligase (lignoceric acid), cell envelope, EC 6.2.1.3
   ATP + CoA + lignoceric acid <=> AMP + diphosphate + tetracosanoyl-CoA  (cell envelope)
   Genes: YALI0D17864g
   Evidence: PMID 22345606
   Note: Reaction included due to orthology and bidirectional BLAST with S. cerevisiae gene, added by getModelFromHomology

32. fatty-acid--CoA ligase (cerotic acid), cell envelope, EC 6.2.1.3
   ATP + CoA + cerotic acid <=> AMP + diphosphate + hexacosanoyl-CoA  (cell envelope)
   Genes: YALI0D17864g
   Evidence: PMID 22345606
   Note: Reaction included due to orthology and bidirectional BLAST with S. cerevisiae gene, added by getModelFromHomology